A KEGG organism pathway
Organism: Streptomyces sp. ICC1 (Prokaryotes > Bacteria > Actinomycetota > Streptomyces)
Genes are placed on KEGG's reference pathway by orthology. The organism may not use every step.
Only part of this genome's gene assignments is listed here.

Reaction sequence 1 (genes listed for only part of it)
1. Isopentenyl diphosphate => Geranylgeranyl diphosphate. Dimethylallyl diphosphate + Isopentenyl diphosphate <=> Diphosphate + Geranyl diphosphate (R01658, EC 2.5.1.1). Catalysed by geranylgeranyl diphosphate synthase, type I: DRB96_21270, DRB96_34330. Then: Geranyl diphosphate + Isopentenyl diphosphate <=> Diphosphate + trans,trans-Farnesyl diphosphate (R02003, EC 2.5.1.10). Catalysed by geranylgeranyl diphosphate synthase, type I: DRB96_21270, DRB96_34330. Then: trans,trans-Farnesyl diphosphate + Isopentenyl diphosphate <=> Diphosphate + Geranylgeranyl diphosphate (R02061, EC 2.5.1.29). Catalysed by geranylgeranyl diphosphate synthase, type I: DRB96_21270, DRB96_34330.
2. Geranylgeranyl diphosphate => Cyclooctat-9-en-7-ol. Reaction R10763.
3. Cyclooctat-9-en-7-ol => Cyclooctat-9-ene-5,7-diol. Reaction R12177.
4. Cyclooctat-9-ene-5,7-diol => Cyclooctatin. Reaction R12178.

Name of this pathway: Biosynthesis of various other secondary metabolites - Streptomyces sp. ICC1
KEGG pathway stii00997
Class: Metabolism > Biosynthesis of other secondary metabolites

Modules complete in this genome
* Cyclooctatin biosynthesis, dimethylallyl-PP + isopentenyl-PP => cyclooctatin (M00921)
